Oxidative phosphorylation in Saccharomyces cerevisiae
Subsystem of Lahtvee2016 - Automatically generated model for S. cerevisiae - ref1 (BioModels MODEL1511100018), a genome-scale metabolic model of Saccharomyces cerevisiae. It holds 15 reactions.

reaction | equation | compartment | EC | gene rule | PMID
Fumarate hydratase, mitochondrial | fumarate + H2O ⇌ malate | cytosol | 4.2.1.2 | - | -
Malate dehydrogenase, cytoplasmic | NAD(+) + malate ⇌ NADH + oxaloacetate | cytosol | 1.1.1.37 | - | -
Inorganic pyrophosphatase | diphosphate + H2O → 2 phosphate | cytosol | 3.6.1.1 | - | -
ATP synthase complex, mitochondrial | ADP [mitochondria] + phosphate [mitochondria] + 3.3 H(+) [cytosol] → ATP [mitochondria] + 3.3 H(+) [mitochondria] + H2O [mitochondria] | several | - | - | -
External NADH-ubiquinone oxidoreductase 1, mitochondrial | NADH [cytosol] + ubiquinone-9 [mitochondria] → NAD(+) [cytosol] + ubiquinol-9 [mitochondria] | several | 1.6.5.3 | - | -
NADH-ubiquinone oxidoreductase, mitochondrial | NADH + ubiquinone-9 → NAD(+) + ubiquinol-9 | mitochondria | 1.6.5.3 | - | -
Malate dehydrogenase, mitochondrial | NAD(+) + malate ⇌ NADH + oxaloacetate | mitochondria | 1.1.1.37 | - | -
Succinate dehydrogenase [ubiquinone] cytochrome b subunit, mitochondrial | FADH2 + ubiquinone-9 ⇌ FAD + ubiquinol-9 | mitochondria | 1.3.5.1 | - | -
Formate dehydrogenase | ubiquinone-9 [mitochondria] + formate [cytosol] → CO2 [cytosol] + 2 H(+) [extracellular] + ubiquinol-9 [mitochondria] | several | 1.2.2.1 | - | -
Cytochrome c oxidase subunit 1 | O2 [mitochondria] + 4 H(+) [mitochondria] + 4 ferrocytochrome c [mitochondria] → 4 H(+) [cytosol] + 2 H2O [mitochondria] + 4 ferricytochrome c [mitochondria] | several | 1.9.3.1 | - | -
NADPH--cytochrome P450 reductase | NADPH [cytosol] + 2 ferricytochrome c [mitochondria] → NADP(+) [cytosol] + 2 ferrocytochrome c [mitochondria] | several | 1.6.2.4 | - | -
Cytochrome b-c1 complex subunit Rieske, mitochondrial | 2 H(+) [mitochondria] + 2 ferricytochrome c [mitochondria] + ubiquinol-9 [mitochondria] → ubiquinone-9 [mitochondria] + 2 H(+) [cytosol] + 2 ferrocytochrome c [mitochondria] | several | 1.10.2.2 | - | -
Fumarate hydratase, mitochondrial | fumarate + H2O ⇌ malate | mitochondria | 4.2.1.2 | - | -
Fumarate reductase | FADH2 + fumarate → FAD + succinate | mitochondria | - | - | -
Succinate dehydrogenase [ubiquinone] cytochrome b subunit, mitochondrial | FAD + succinate ⇌ FADH2 + fumarate | mitochondria | 1.3.5.1 | - | -